Cardiolipin Biosynthesis CL(12:0/16:0/17:0/25:0) (SMP0190653)

Organism: Homo sapiens
Category: Metabolite Pathway / Metabolic

Description
Cardiolipin (CL) is an important component of the inner mitochondrial membrane where it constitutes about 20% of the total lipid composition. It is essential for the optimal function of numerous enzymes that are involved in mitochondrial energy metabolism (Wikipedia). Cardiolipin biosynthesis occurs mainly in the mitochondria, but there also exists an alternative synthesis route for CDP-diacylglycerol that takes place in the endoplasmic reticulum. This second route may supplement this pathway. All membrane-localized enzymes are coloured dark green in the image. First, dihydroxyacetone phosphate (or glycerone phosphate) from glycolysis is used by the cytosolic enzyme glycerol-3-phosphate dehydrogenase [NAD(+)] to synthesize sn-glycerol 3-phosphate. Second, the mitochondrial outer membrane enzyme glycerol-3-phosphate acyltransferase esterifies an acyl-group to the sn-1 position of sn-glycerol 3-phosphate to form 1-acyl-sn-glycerol 3-phosphate (lysophosphatidic acid or LPA). Third, the enzyme 1-acyl-sn-glycerol-3-phosphate acyltransferase converts LPA into phosphatidic acid (PA or 1,2-diacyl-sn-glycerol 3-phosphate) by esterifying an acyl-group to the sn-2 position of the glycerol backbone. PA is then transferred to the inner mitochondrial membrane to continue cardiolipin synthesis. Fourth, magnesium-dependent phosphatidate cytidylyltransferase catalyzes the conversion of PA into CDP-diacylglycerol. Fifth, CDP-diacylglycerol--glycerol-3-phosphate 3-phosphatidyltransferase synthesizes phosphatidylglycerophosphate (PGP). Sixth, phosphatidylglycerophosphatase and protein-tyrosine phosphatase dephosphorylates PGP to form phosphatidylglycerol (PG). Last, cardiolipin synthase catalyzes the synthesis of cardiolipin by transferring a phosphatidyl group from a second CDP-diacylglycerol to PG. It requires a divalent metal cation cofactor.

References
PMID 16678169, PMID 21173190, PMID 22409430, PMID 18238778, PMID 24549054, PMID 7772607, PMID 14702039, PMID 17974005